One subsystem of AGORA2 Romboutsia nov ERR1022465, a genome-scale metabolic model of Romboutsia nov ERR1022465, version 2.01: 4 reactions and 5 genes.

1. glycogen synthase (ADPGlc), EC 2.4.1.21
   ADP alpha-D-glucoside(2-) → ADP + Glycogen + proton  (cytosol)
   Genes: ERR1022465.contigs.RAST.CDS.604

2. glycogen phosphorylase
   Glycogen + hydrogenphosphate → D-Glucose 1-phosphate  (cytosol)
   Genes: ERR1022465.contigs.RAST.CDS.605

3. Alpha-Glucosidase, EC 3.2.1.20
   Water + Maltose → 2 D-glucose  (cytosol)
   Genes: ERR1022465.contigs.RAST.CDS.2467

4. maltose O-acetyltransferase, EC 2.3.1.79
   Acetyl-CoA + Maltose ⇌ Acetyl-maltose + Coenzyme A  (cytosol)
   Genes: ERR1022465.contigs.RAST.CDS.2469 or ERR1022465.contigs.RAST.CDS.2468

Subsystem: Starch and sucrose metabolism